One subsystem of Path2Models BMID000000141133, a genome-scale metabolic model of Nitrosococcus halophilus (strain Nc4): 3 reactions and 5 genes.
The model assigns no subsystems; reactions are grouped by the KEGG pathway of their KEGG reaction, so a group may be only a fragment of its pathway. Arrows are two-way because the pipeline did not curate directions.

- H(+) + NADH(2-) + acetyl-CoA(4-) <-> CoA + acetaldehyde + NAD(+) in the intracellular. acetaldehyde:NAD+ oxidoreductase (CoA-acetylating) (EC 1.2.1.10), encoded by MetaCyc_GHH2_236_MONOMER or MetaCyc_GHH2_1455_MONOMER or MetaCyc_GHH2_1787_MONOMER or MetaCyc_GHH2_1939_MONOMER.
- 2-Hydroxy-cis-hex-2,4-dienoate + H2O <-> 4-hydroxy-2-oxohexanoate in the intracellular. R05297 (EC 4.2.1.132, 4.2.1.80), no gene assigned.
- pyruvate + propanal <-> 4-hydroxy-2-oxohexanoate in the intracellular. R05298 (EC 4.1.3.-, 4.1.3.39), encoded by MetaCyc_GHH2_667_MONOMER.

Genes: MetaCyc_GHH2_236_MONOMER, MetaCyc_GHH2_1455_MONOMER, MetaCyc_GHH2_1787_MONOMER, MetaCyc_GHH2_1939_MONOMER, MetaCyc_GHH2_667_MONOMER

Subsystem: Xylene degradation